One subsystem of iECD_1391 (pascalaldo/bigg_models_data), a genome-scale metabolic model of an organism or community that the file does not name: 226 reactions and 178 genes (part 2 of 2).

110. Oxygen Independent coproporphyrinogen-III oxidase, EC 1.3.98.3, 1.3.99.22
   Coproporphyrinogen III + 2 S-Adenosyl-L-methionine -> 2 CO2 + Protoporphyrinogen IX + 2 L-Methionine + 2 5'-Deoxyadenosine  (cytosol)
   Genes: ECD_03752

111. O-Phospho-4-hydroxy-L-threonine:2-oxoglutarate aminotransferase, EC 2.6.1.52
   2-Oxo-3-hydroxy-4-phosphobutanoate + L-Glutamate <-> 2-Oxoglutarate + O-Phospho-4-hydroxy-L-threonine  (cytosol)
   Genes: ECD_00911

112. 2-succinyl-5-enolpyruvyl-6-hydroxy-3-cyclohexene-1-carboxylate synthase, EC 2.2.1.9
   H+ + 2-Oxoglutarate + Isochorismate -> CO2 + 2-succinyl-5-enolpyruvyl-6-hydroxy-3-cyclohexene-1-carboxylate  (cytosol)
   Genes: ECD_02191

113. 2-succinyl-6-hydroxy-2,4-cyclohexadiene 1-carboxylate synthase, EC 4.2.99.20
   2-succinyl-5-enolpyruvyl-6-hydroxy-3-cyclohexene-1-carboxylate -> Pyruvate + 2-Succinyl-6-hydroxy-2,4-cyclohexadiene-1-carboxylate  (cytosol)
   Genes: ECD_02190

114. O-succinylbenzoate-CoA synthase, EC 4.2.1.113
   2-Succinyl-6-hydroxy-2,4-cyclohexadiene-1-carboxylate -> H2O + o-Succinylbenzoate  (cytosol)
   Genes: ECD_02188

115. o-succinylbenzoate-CoA ligase, EC 6.2.1.26
   Coenzyme A + ATP + o-Succinylbenzoate -> O-Succinylbenzoyl-CoA + AMP + Diphosphate  (cytosol)
   Genes: ECD_02187

116. 1,4-dihydroxy-2-napthoyl-CoA synthase
   H+ + O-Succinylbenzoyl-CoA -> H2O + 1,4-dihydroxy-2-napthoyl-CoA  (cytosol)
   Genes: ECD_02189

117. 1,4-dihydroxy-2-napthoyl-CoA thioesterase
   1,4-dihydroxy-2-napthoyl-CoA + H2O -> 1,4-Dihydroxy-2-naphthoate + H+ + Coenzyme A  (cytosol)
   Genes: ECD_00696

118. naphthoate synthase, EC 4.1.3.36
   O-Succinylbenzoyl-CoA -> 1,4-Dihydroxy-2-naphthoate + Coenzyme A  (cytosol)
   Genes: ECD_02189

119. 4-Hydroxy-L-threonine synthase, EC 4.2.3, 4.2.3.1
   O-Phospho-4-hydroxy-L-threonine + H2O -> 4-Hydroxy-L-threonine + Phosphate  (cytosol)
   Genes: ECD_00004

120. 4-Hydroxy-L-threonine kinase, EC 2.7.1
   4-Hydroxy-L-threonine + ATP -> H+ + ADP + O-Phospho-4-hydroxy-L-threonine  (cytosol)
   Genes: ECD_00003

121. 4-amino-2-methyl-5-phosphomethylpyrimidine synthetase
   H2O + Nicotinamide adenine dinucleotide + 5-amino-1-(5-phospho-D-ribosyl)imidazole -> Nicotinamide adenine dinucleotide - reduced + 3 H+ + 2 Formate + 4-Amino-2-methyl-5-phosphomethylpyrimidine  (cytosol)
   Genes: ECD_03871

122. phosphomethylpyrimidine kinase, EC 2.7.4.7
   ATP + 4-Amino-2-methyl-5-phosphomethylpyrimidine -> ADP + 2-Methyl-4-amino-5-hydroxymethylpyrimidine diphosphate  (cytosol)
   Genes: ECD_02031

123. 2-Methyl-4-amino-5-hydroxymethylpyrimidine diphosphatase
   H2O + 2-Methyl-4-amino-5-hydroxymethylpyrimidine diphosphate -> H+ + 4-Amino-2-methyl-5-phosphomethylpyrimidine + Phosphate  (cytosol)
   Genes: ECD_00398 or ECD_01132

124. aspartate 1-decarboxylase, EC 4.1.1.11, 4.1.1.15
   H+ + L-Aspartate -> CO2 + beta-Alanine  (cytosol)
   Genes: ECD_00130

125. pantothenate synthase, EC 6.3.2.1
   (R)-Pantoate + ATP + beta-Alanine -> H+ + AMP + Diphosphate + (R)-Pantothenate  (cytosol)
   Genes: ECD_00132

126. pantothenate kinase, EC 2.7.1.33
   ATP + (R)-Pantothenate -> H+ + ADP + D-4'-Phosphopantothenate  (cytosol)
   Genes: ECD_03855

127. phosphopantothenate-cysteine ligase, EC 6.3.2.5
   L-Cysteine + D-4'-Phosphopantothenate + CTP -> H+ + N-((R)-4-Phosphopantothenoyl)-L-cysteine + Diphosphate + CMP  (cytosol)
   Genes: ECD_03496

128. phosphopantothenoylcysteine decarboxylase, EC 4.1.1.36
   H+ + N-((R)-4-Phosphopantothenoyl)-L-cysteine -> CO2 + Pantetheine 4'-phosphate  (cytosol)
   Genes: ECD_03496

129. pantetheine-phosphate adenylyltransferase, EC 2.7.7.3
   Pantetheine 4'-phosphate + H+ + ATP -> Diphosphate + Dephospho-CoA  (cytosol)
   Genes: ECD_03491

130. dephospho-CoA kinase, EC 2.7.1.24
   ATP + Dephospho-CoA -> H+ + Coenzyme A + ADP  (cytosol)
   Genes: ECD_00103

131. triphosphoribosyl-dephospho-CoA synthase, EC 2.4.2.52
   ATP + Dephospho-CoA -> 2'-(5''-triphosphoribosyl)-3'-dephospho-CoA + Adenine  (cytosol)
   Genes: ECD_00581

132. L-aspartate oxidase
   Ubiquinone-8 + L-Aspartate -> H+ + Ubiquinol-8 + Iminoaspartate  (cytosol)
   Genes: ECD_02468

133. quinolinate synthase, EC 2.5.1.72
   Dihydroxyacetone phosphate + Iminoaspartate -> Quinolinate + 2 H2O + Phosphate  (cytosol)
   Genes: ECD_00703

134. nicotinate-nucleotide diphosphorylase (carboxylating), EC 2.4.2.19
   2 H+ + Quinolinate + 5-Phospho-alpha-D-ribose 1-diphosphate -> CO2 + Nicotinate D-ribonucleotide + Diphosphate  (cytosol)
   Genes: ECD_00108

135. Nicotinate-nucleotide dimethylbenzimidazole phosphoribosyltransferase, EC 2.4.2.21
   5,6-Dimethylbenzimidazole + Nicotinate D-ribonucleotide -> H+ + Nicotinate + N1-(5-Phospho-alpha-D-ribosyl)-5,6-dimethylbenzimidazole  (cytosol)
   Genes: ECD_01900

136. alpha-ribazole 5-phosphate phosphatase, EC 3.1.3.73
   H2O + N1-(5-Phospho-alpha-D-ribosyl)-5,6-dimethylbenzimidazole -> N1-(alpha-D-ribosyl)-5,6-dimethylbenzimidazole + Phosphate  (cytosol)
   Genes: ECD_00607

137. Adenosylcobalamin 5'-phosphate synthase, EC 2.7.8.26
   Adenosine-GDP-cobinamide + N1-(alpha-D-ribosyl)-5,6-dimethylbenzimidazole -> Adenosylcobalamin + H+ + GMP  (cytosol)
   Genes: ECD_01901

138. cob(I)alamin adenosyltransferase, EC 2.5.1.17
   H+ + ATP + Cob(I)alamin <-> Adenosylcobalamin + Inorganic triphosphate  (cytosol)
   Genes: ECD_01246

139. Cobinamide adenyltransferase, EC 2.5.1.17
   H+ + Cobinamide + ATP <-> Inorganic triphosphate + Adenosyl cobinamide  (cytosol)
   Genes: ECD_01246

140. Adenosyl cobinamide kinase, EC 2.7.1.156
   Adenosyl cobinamide + ATP -> H+ + ADP + Adenosyl cobinamide phosphate  (cytosol)
   Genes: ECD_01902

141. Adenosyl cobinamide phosphate guanyltransferase, EC 2.7.7.62
   H+ + GTP + Adenosyl cobinamide phosphate -> Adenosine-GDP-cobinamide + Diphosphate  (cytosol)
   Genes: ECD_01902

142. Adenosylcobalamin phosphate synthase
   Adenosine-GDP-cobinamide + N1-(5-Phospho-alpha-D-ribosyl)-5,6-dimethylbenzimidazole -> H+ + Adenosylcobalamin-phosphate + GMP  (cytosol)
   Genes: ECD_01901

143. Adenosylcobalamin phosphate phosphatase
   Adenosylcobalamin-phosphate [cytosol] + H2O [periplasm] -> Adenosylcobalamin [cytosol] + Phosphate [periplasm]
   Genes: ECD_00607

144. nicotinic acid mononucleotide pyrophosphorylase, EC 6.3.4.21
   H2O + 5-Phospho-alpha-D-ribose 1-diphosphate + ATP + Nicotinate -> ADP + Nicotinate D-ribonucleotide + Diphosphate + Phosphate  (cytosol)
   Genes: ECD_00935

145. L-aspartate oxidase
   L-Aspartate + Menaquinone 8 -> H+ + Menaquinol 8 + Iminoaspartate  (cytosol)
   Genes: ECD_02468

146. L-aspartate oxidase, EC 1.5.99
   L-Aspartate + Fumarate -> H+ + Succinate + Iminoaspartate  (cytosol)
   Genes: ECD_02468

147. L-aspartate oxidase, EC 1.4.3.16
   O2 + L-Aspartate -> H+ + Hydrogen peroxide + Iminoaspartate  (cytosol)
   Genes: ECD_02468

148. Chorismate pyruvate lyase, EC 4.1.3.40
   chorismate -> Pyruvate + 4-Hydroxybenzoate  (cytosol)
   Genes: ECD_03911

149. cyclic pyranopterin monophosphate synthase, EC 4.1.99.18
   H2O + GTP -> cyclic pyranopterin monophosphate + Diphosphate  (cytosol)
   Genes: ECD_00748 and ECD_00750

150. 3,4-Dihydroxy-2-butanone-4-phosphate synthase, EC 4.1.99.12
   D-Ribulose 5-phosphate -> H+ + Formate + 3,4-dihydroxy-2-butanone 4-phosphate  (cytosol)
   Genes: ECD_02913

151. riboflavin synthase, EC 2.5.1.78, 2.5.1.9
   4-(1-D-Ribitylamino)-5-aminouracil + 3,4-dihydroxy-2-butanone 4-phosphate -> 2 H2O + Phosphate + 6,7-Dimethyl-8-(1-D-ribityl)lumazine  (cytosol)
   Genes: ECD_01633

152. riboflavin synthase, EC 2.5.1.9
   2 6,7-Dimethyl-8-(1-D-ribityl)lumazine -> Riboflavin + 4-(1-D-Ribitylamino)-5-aminouracil  (cytosol)
   Genes: ECD_00363

153. flavin reductase, EC 1.5.1.30, 1.5.1.41
   H+ + Riboflavin + Nicotinamide adenine dinucleotide phosphate - reduced -> Nicotinamide adenine dinucleotide phosphate + Reduced riboflavin  (cytosol)
   Genes: ECD_03735 or (ECD_02608 and ECD_02609)

154. flavin reductase (NAD), EC 1.5.1.36, 1.5.1.41
   Nicotinamide adenine dinucleotide - reduced + Riboflavin + H+ -> Reduced riboflavin + Nicotinamide adenine dinucleotide  (cytosol)
   Genes: ECD_03735

155. riboflavin kinase, EC 2.7.1.26
   Riboflavin + ATP -> ADP + H+ + FMN  (cytosol)
   Genes: ECD_00029

156. FMN adenylyltransferase, EC 2.7.7.2
   H+ + ATP + FMN -> Diphosphate + Flavin adenine dinucleotide oxidized  (cytosol)
   Genes: ECD_00029

157. FMN reductase, EC 1.5.1.-, 1.5.1.36, 1.5.1.39
   Nicotinamide adenine dinucleotide - reduced + H+ + FMN -> Reduced FMN + Nicotinamide adenine dinucleotide  (cytosol)
   Genes: ECD_00941 or ECD_03735

158. FMN reductase, EC 1.5.1.-, 1.5.1.38, 1.5.1.39
   H+ + Nicotinamide adenine dinucleotide phosphate - reduced + FMN -> Nicotinamide adenine dinucleotide phosphate + Reduced FMN  (cytosol)
   Genes: ECD_03735 or ECD_00941 or (ECD_02608 and ECD_02609)

159. 2,3-dihydroxybenzoylserine hydrolase
   H2O + 2,3-dihydroxybenzoylserine -> 2,3-Dihydroxybenzoate + L-Serine  (cytosol)

160. 2,3-dihydro-2,3-dihydroxybenzoate dehydrogenase, EC 1.3.1.28
   Nicotinamide adenine dinucleotide + 2,3-Dihydro-2,3-dihydroxybenzoate <-> Nicotinamide adenine dinucleotide - reduced + 2,3-Dihydroxybenzoate + H+  (cytosol)
   Genes: ECD_00563

161. 2,3-dihydroxybenzoate adenylate synthase, EC 2.7.7.58
   2,3-Dihydroxybenzoate + H+ + ATP -> (2,3-Dihydroxybenzoyl)adenylate + Diphosphate  (cytosol)
   Genes: ECD_00561

162. enterochelin synthase
   3 (2,3-Dihydroxybenzoyl)adenylate + 3 L-seryl-AMP -> 9 H+ + 6 AMP + Enterochelin  (cytosol)
   Genes: ECD_00549

163. (L-seryl)adenylate synthase
   H+ + ATP + L-Serine <-> L-seryl-AMP + Diphosphate  (cytosol)
   Genes: ECD_00553

164. 1-Deoxy-D-xylulose kinase, EC 2.7.1
   1-deoxy-D-xylulose + ATP -> H+ + ADP + 1-deoxy-D-xylulose 5-phosphate  (cytosol)
   Genes: ECD_03416

165. Erythrose 4-phosphate dehydrogenase, EC 1.2.1.72
   H2O + Nicotinamide adenine dinucleotide + D-Erythrose 4-phosphate <-> Nicotinamide adenine dinucleotide - reduced + 2 H+ + 4-Phospho-D-erythronate  (cytosol)
   Genes: ECD_02758 or ECD_01748

166. Erythronate 4-phosphate (4per) dehydrogenase, EC 1.1.1.290
   Nicotinamide adenine dinucleotide + 4-Phospho-D-erythronate <-> Nicotinamide adenine dinucleotide - reduced + H+ + 2-Oxo-3-hydroxy-4-phosphobutanoate  (cytosol)
   Genes: ECD_02245

167. FAD reductase, EC 1.5.1.36, 1.5.1.37, 1.5.1.45
   Nicotinamide adenine dinucleotide - reduced + H+ + Flavin adenine dinucleotide oxidized -> Nicotinamide adenine dinucleotide + Flavin adenine dinucleotide reduced  (cytosol)
   Genes: ECD_03735

168. FAD reductase, EC 1.5.1.30, 1.5.1.45
   H+ + Nicotinamide adenine dinucleotide phosphate - reduced + Flavin adenine dinucleotide oxidized -> Nicotinamide adenine dinucleotide phosphate + Flavin adenine dinucleotide reduced  (cytosol)
   Genes: ECD_02608 and ECD_02609

169. GDP diphosphokinase, EC 2.7.6.5
   GDP + ATP -> Guanosine 3',5'-bis(diphosphate) + H+ + AMP  (cytosol)
   Genes: ECD_02629 or ECD_03507

170. guanosine-3',5'-bis(diphosphate) 3'-diphosphatase, EC 3.1.7.2
   H2O + Guanosine 3',5'-bis(diphosphate) -> Diphosphate + GDP  (cytosol)
   Genes: ECD_03507

171. glutathione hydralase (periplasmic), EC 3.4.19, 3.4.19.13
   Reduced glutathione + H2O -> Cys-Gly + L-Glutamate  (periplasm)
   Genes: ECD_03296

172. GTP cyclohydrolase I, EC 3.5.4.16
   H2O + GTP -> H+ + Formate + 2-Amino-4-hydroxy-6-(erythro-1,2,3-trihydroxypropyl)dihydropteridine triphosphate  (cytosol)
   Genes: ECD_02082

173. 6-carboxy-5,6,7,8-tetrahydropterin synthase, EC 4.1.2.50
   H2O + 2-Amino-4-hydroxy-6-(erythro-1,2,3-trihydroxypropyl)dihydropteridine triphosphate -> H+ + 6-carboxy-5,6,7,8-tetrahydropterin + Acetaldehyde + Inorganic triphosphate  (cytosol)
   Genes: ECD_02610

174. 7-deaza-7-carboxyguanine synthase, EC 4.3.99.3
   H+ + 6-carboxy-5,6,7,8-tetrahydropterin -> 7-deaza-7-carboxyguanine + Ammonium  (cytosol)

175. 7-cyano-7-carbaguanine synthase, EC 6.3.4.20
   7-deaza-7-carboxyguanine + ATP + Ammonium -> H2O + H+ + ADP + Phosphate + 7-cyano-7-carbaguanine  (cytosol)
   Genes: ECD_00396

176. 7-cyano-7-deazaguanine reductase, EC 1.7.1.13
   3 H+ + 7-cyano-7-carbaguanine + 2 Nicotinamide adenine dinucleotide phosphate - reduced -> 2 Nicotinamide adenine dinucleotide phosphate + 7-aminomethyl-7-deazaguanine  (cytosol)
   Genes: ECD_02639

177. dihydroneopterin triphosphate 2'-epimerase, EC 5.1.99.
   2-Amino-4-hydroxy-6-(erythro-1,2,3-trihydroxypropyl)dihydropteridine triphosphate <-> dihydromonapterin-triphosphate  (cytosol)
   Genes: ECD_02228

178. Dihydroneopterin triphosphate pyrophosphatase, EC 3.6.1.67
   H2O + 2-Amino-4-hydroxy-6-(erythro-1,2,3-trihydroxypropyl)dihydropteridine triphosphate -> H+ + Diphosphate + Dihydroneopterin monophosphate  (cytosol)
   Genes: ECD_00100 or ECD_01836

179. Dihydroneopterin monophosphate dephosphorylase, EC 3.6.1, 3.6.1.-
   Dihydroneopterin monophosphate + H2O -> Dihydroneopterin + Phosphate  (cytosol)

180. dihydroneopterin aldolase reversible, EC 4.1.2.25
   Dihydroneopterin <-> 6-hydroxymethyl dihydropterin + Glycolaldehyde  (cytosol)
   Genes: ECD_02928

181. 6-hydroxymethyl-dihydropterin pyrophosphokinase, EC 2.7.6.3
   ATP + 6-hydroxymethyl dihydropterin -> H+ + AMP + 6-hydroxymethyl-dihydropterin pyrophosphate  (cytosol)
   Genes: ECD_00141

182. Dihydroneopterin epimerase
   Dihydroneopterin <-> Dihydromonapterin  (cytosol)
   Genes: ECD_02928

183. Dihydromonapterin reductase
   H+ + Dihydromonapterin + Nicotinamide adenine dinucleotide phosphate - reduced -> Nicotinamide adenine dinucleotide phosphate + Tetrahydromonapterin  (cytosol)
   Genes: ECD_01575

184. GTP cyclohydrolase II (25drapp), EC 3.5.4.25
   3 H2O + GTP -> 2,5-Diamino-6-(ribosylamino)-4-(3H)-pyrimidinone 5'-phosphate + 2 H+ + Formate + Diphosphate  (cytosol)
   Genes: ECD_01254

185. diaminohydroxyphosphoribosylaminopryrimidine deaminase (25drapp), EC 3.5.4.26
   H2O + 2,5-Diamino-6-(ribosylamino)-4-(3H)-pyrimidinone 5'-phosphate + H+ -> Ammonium + 5-Amino-6-(5'-phosphoribosylamino)uracil  (cytosol)
   Genes: ECD_00362

186. 5-amino-6-(5-phosphoribosylamino)uracil reductase, EC 1.1.1.193
   H+ + Nicotinamide adenine dinucleotide phosphate - reduced + 5-Amino-6-(5'-phosphoribosylamino)uracil -> Nicotinamide adenine dinucleotide phosphate + 5-Amino-6-(5'-phosphoribitylamino)uracil  (cytosol)
   Genes: ECD_00362

187. pyrimidine phosphatase, EC 3.1.3.-, 3.1.3.104
   H2O + 5-Amino-6-(5'-phosphoribitylamino)uracil -> 4-(1-D-Ribitylamino)-5-aminouracil + Phosphate  (cytosol)

188. GTP diphosphokinase, EC 2.7.6.5
   ATP + GTP -> H+ + Guanosine 3'-diphosphate 5'-triphosphate + AMP  (cytosol)
   Genes: ECD_02629

189. guanosine 3'-diphosphate 5'-triphosphate 3'-diphosphatase, EC 3.1.7.2
   H2O + Guanosine 3'-diphosphate 5'-triphosphate -> Diphosphate + GTP  (cytosol)
   Genes: ECD_03507

190. guanosine-5'-triphosphate,3'-diphosphate diphosphatase, EC 3.6.1.11, 3.6.1.40
   H2O + Guanosine 3'-diphosphate 5'-triphosphate -> Guanosine 3',5'-bis(diphosphate) + H+ + Phosphate  (cytosol)
   Genes: ECD_03657

191. hydroxyethylthiazole kinase, EC 2.7.1.50
   ATP + 4-Methyl-5-(2-hydroxyethyl)-thiazole -> H+ + ADP + 4-Methyl-5-(2-phosphoethyl)-thiazole  (cytosol)
   Genes: ECD_02032

192. hydroxymethylpyrimidine kinase (ATP), EC 2.7.1.49
   4-Amino-5-hydroxymethyl-2-methylpyrimidine + ATP -> H+ + ADP + 4-Amino-2-methyl-5-phosphomethylpyrimidine  (cytosol)
   Genes: ECD_02031 or ECD_02318

193. isochorismate synthase, EC 5.4.4.2
   chorismate <-> Isochorismate  (cytosol)
   Genes: ECD_02192

194. isochorismatase, EC 3.3.2.1
   H2O + Isochorismate -> Pyruvate + 2,3-Dihydro-2,3-dihydroxybenzoate  (cytosol)
   Genes: ECD_00562

195. Isochorismate Synthase
   chorismate -> Isochorismate  (cytosol)
   Genes: ECD_00560

196. Lipoate-ATP adenylate transferase, EC 2.7.7.63, 6.3.1.20
   ATP + Lipoate -> lipoyl-AMP + Diphosphate  (cytosol)
   Genes: ECD_04262

197. Lipoyl-adenylate protein ligase
   lipoyl-AMP -> AMP + lipoate (protein bound)  (cytosol)
   Genes: ECD_04262

198. Lipoyl(octanoyl) transferase
   H+ + Octanoyl-ACP (n-C8:0ACP) -> acyl carrier protein + octanoate (protein bound)  (cytosol)
   Genes: ECD_00599

199. Malonyl-CoA methyltransferase
   S-Adenosyl-L-methionine + Malonyl-CoA -> S-Adenosyl-L-homocysteine + malonyl-CoA methyl ester  (cytosol)
   Genes: ECD_00744

200. 3-Oxo-glutaryl-[ACP] methyl ester synthase
   H+ + Malonyl-[acyl-carrier protein] + malonyl-CoA methyl ester -> Coenzyme A + 3-Oxo-glutaryl-[acyl-carrier protein] methyl ester + CO2  (cytosol)
   Genes: ECD_01087

201. 3-Oxo-glutaryl-[ACP] methyl ester reductase
   H+ + 3-Oxo-glutaryl-[acyl-carrier protein] methyl ester + Nicotinamide adenine dinucleotide phosphate - reduced -> Nicotinamide adenine dinucleotide phosphate + 3-Hydroxyglutaryl-[acyl-carrier protein] methyl ester  (cytosol)
   Genes: ECD_01089

202. 3-Oxo-glutaryl-[ACP] methyl ester dehydratase, EC 4.2.1.59
   3-Hydroxyglutaryl-[acyl-carrier protein] methyl ester -> Enoylglutaryl-[acyl-carrier protein] methyl ester + H2O  (cytosol)
   Genes: ECD_00178

203. Enoylglutaryl-[ACP] methyl ester reductase, EC 1.3.1.10
   H+ + Enoylglutaryl-[acyl-carrier protein] methyl ester + Nicotinamide adenine dinucleotide phosphate - reduced -> Nicotinamide adenine dinucleotide phosphate + Glutaryl-[acyl-carrier protein] methyl ester  (cytosol)
   Genes: ECD_01265

204. 3-Oxo-pimeloyl-[ACP] methyl ester synthase
   H+ + Malonyl-[acyl-carrier protein] + Glutaryl-[acyl-carrier protein] methyl ester -> acyl carrier protein + CO2 + 3-Oxo-pimeloyl-[acyl-carrier protein] methyl ester  (cytosol)
   Genes: ECD_02248

205. 3-Oxo-pimeloyl-[ACP] methyl ester reductase
   H+ + 3-Oxo-pimeloyl-[acyl-carrier protein] methyl ester + Nicotinamide adenine dinucleotide phosphate - reduced -> Nicotinamide adenine dinucleotide phosphate + 3-Hydroxypimeloyl-[acyl-carrier protein] methyl ester  (cytosol)
   Genes: ECD_01089

206. 3-Oxo-pimeloyl-[ACP] methyl ester dehydratase, EC 4.2.1.59
   3-Hydroxypimeloyl-[acyl-carrier protein] methyl ester -> Enoylpimeloyl-[acyl-carrier protein] methyl ester + H2O  (cytosol)
   Genes: ECD_00178

207. Enoylpimeloyl-[ACP] methyl ester reductase, EC 1.3.1.10
   H+ + Enoylpimeloyl-[acyl-carrier protein] methyl ester + Nicotinamide adenine dinucleotide phosphate - reduced -> Nicotinamide adenine dinucleotide phosphate + Pimeloyl-[acyl-carrier protein] methyl ester  (cytosol)
   Genes: ECD_01265

208. Pimeloyl-[ACP] methyl ester esterase, EC 3.1.1.85
   H2O + Pimeloyl-[acyl-carrier protein] methyl ester -> Methanol + Pimeloyl-[acyl-carrier protein]  (cytosol)
   Genes: ECD_03264

209. 3-methyl-2-oxobutanoate hydroxymethyltransferase, EC 2.1.2.11
   H2O + 5,10-Methylenetetrahydrofolate + 3-Methyl-2-oxobutanoate -> 2-Dehydropantoate + 5,6,7,8-Tetrahydrofolate  (cytosol)
   Genes: ECD_00133

210. 2-dehydropantoate 2-reductase, EC 1.1.1.169
   2-Dehydropantoate + H+ + Nicotinamide adenine dinucleotide phosphate - reduced -> Nicotinamide adenine dinucleotide phosphate + (R)-Pantoate  (cytosol)
   Genes: ECD_00373 or ECD_03652

211. NAD diphosphatase, EC 3.6.1.22, 3.6.1.9
   H2O + Nicotinamide adenine dinucleotide -> NMN + 2 H+ + AMP  (cytosol)
   Genes: ECD_03873 or ECD_02311

212. nicotinamide-nucleotide adenylyltransferase, EC 2.7.7.1, 2.7.7.18
   NMN + H+ + ATP -> Nicotinamide adenine dinucleotide + Diphosphate  (cytosol)
   Genes: ECD_04266 or ECD_00608

213. nicotinamide-nucleotide amidase, EC 3.5.1.42
   NMN + H2O -> Ammonium + Nicotinate D-ribonucleotide  (cytosol)

214. NMN nucleosidase, EC 3.2.2.14
   NMN + H2O -> H+ + Nicotinamide + alpha-D-Ribose 5-phosphate  (cytosol)

215. nicotinamidase, EC 3.5.1.19
   H2O + Nicotinamide -> Ammonium + Nicotinate  (cytosol)
   Genes: ECD_01737

216. NAD kinase, EC 2.7.1.23
   Nicotinamide adenine dinucleotide + ATP -> H+ + ADP + Nicotinamide adenine dinucleotide phosphate  (cytosol)
   Genes: ECD_02503

217. NAD nucleosidase, EC 3.2.2.5, 3.2.2.6, 3.5.1.-
   H2O + Nicotinamide adenine dinucleotide -> H+ + Nicotinamide + ADPribose  (cytosol)

218. NADP phosphatase, EC 3.1.3.-, 3.1.3.1, 3.1.3.2
   Nicotinamide adenine dinucleotide phosphate + H2O -> Nicotinamide adenine dinucleotide + Phosphate  (cytosol)

219. NAD synthase (nh3), EC 6.3.1.5, 6.3.5.1
   Ammonium + ATP + Deamino-NAD+ -> Nicotinamide adenine dinucleotide + H+ + AMP + Diphosphate  (cytosol)
   Genes: ECD_01709

220. Octanoate non-lipoylated apo domain ligase
   H+ + ATP + octanoate (n-C8:0) -> AMP + octanoate (protein bound) + Diphosphate  (cytosol)
   Genes: ECD_04262

221. thiamine kinase, EC 2.7.1.89
   ATP + Thiamin -> H+ + Thiamin monophosphate + ADP  (cytosol)
   Genes: ECD_01102

222. tyrosine lyase, EC 4.1.99.19
   S-Adenosyl-L-methionine + L-Tyrosine + Nicotinamide adenine dinucleotide phosphate - reduced -> Nicotinamide adenine dinucleotide phosphate + H+ + p-Cresol + L-Methionine + 5'-Deoxyadenosine + dehydroglycine  (cytosol)
   Genes: ECD_03867

223. Biotin sulfoxide reductase
   Nicotinamide adenine dinucleotide - reduced + H+ + d-biotin d-sulfoxide -> H2O + Nicotinamide adenine dinucleotide + Biotin  (cytosol)
   Genes: ECD_03401

224. nmn hydrolysis, EC 3.1.3.-, 3.1.3.5
   NMN + H2O -> Phosphate + N-Ribosylnicotinamide  (extracellular space)
   Genes: ECD_02610

225. ribosylnicotinamide kinase, EC 2.7.1.22
   ATP + N-Ribosylnicotinamide -> NMN + H+ + ADP  (cytosol)
   Genes: ECD_04266

226. Biotin sulfoxide reductase, EC 1.-.-.-
   H+ + Nicotinamide adenine dinucleotide phosphate - reduced + d-biotin d-sulfoxide -> Nicotinamide adenine dinucleotide phosphate + H2O + Biotin  (cytosol)
   Genes: ECD_03401

Subsystem: Cofactor and Prosthetic Group Biosynthesis